2-Acyl-sn-glycero-3-phosphoglycerol (N-C14:1) metabolism (SMP0700790)

Organism: Weissella cibaria
Category: Metabolite Pathway / Metabolic
Propagated by homology from SMP0653534

Summary:
The metabolism of 1-Acyl-sn-glycero-3-phosphoethanolamine compounds represents a tightly coordinated sequence of biosynthetic and degradative processes that connect lipid metabolism with central carbon pathways such as glycolysis. The pathway typically begins with the formation of glycerol 3-phosphate, generated through the NADPH-dependent reduction of dihydroxyacetone phosphate (DHAP) by glycerol-3-phosphate dehydrogenase, linking the lipid pathway to glycolytic intermediates. This glycerol 3-phosphate then serves as a foundational scaffold for phospholipid biosynthesis. In the first acylation step, glycerol-3-phosphate acyltransferase transfers an acyl group from a corresponding acyl-CoA (such as lauroyl-, myristoyl-, or palmitoyl-CoA) to the sn-1 position, producing a lysophosphatidic acid (LysoPA) species. A second acyl chain, typically unsaturated, is added at the sn-2 position by 1-acylglycerol-3-phosphate O-acyltransferase, forming a fully acylated phosphatidic acid (PA). This PA is then activated by CDP-diglyceride synthetase using cytidine triphosphate (CTP) to yield CDP-diacylglycerol (CDP-DG), a key intermediate in the biosynthesis of phospholipids. Through the action of phosphatidylserine synthase, L-serine is incorporated to form phosphatidylserine (PS), which is subsequently decarboxylated by phosphatidylserine decarboxylase to produce phosphatidylethanolamine (PE). This PE can then undergo N-acylation of its ethanolamine headgroup, catalyzed by phospholipase A1, which transfers an additional acyl group (often saturated) from an acyl-CoA to form 1-Acyl-sn-glycero-3-phosphoethanolamine (N-acyl-PE). At this point, the N-acyl-PE molecule may function as a membrane-associated signaling or structural lipid. However, it can also be routed back into central metabolism. Glycerophosphoryl diester phosphodiesterase hydrolyzes the compound to yield 1-acyl-sn-glycerol 3-phosphate, ethanolamine, and a proton. The liberated ethanolamine is further catabolized by ethanolamine ammonia-lyase, which converts it into acetaldehyde and ammonia. Acetaldehyde is then oxidized by acetaldehyde dehydrogenase in the presence of NAD⁺ and Coenzyme A to form acetyl-CoA, a core metabolic intermediate that feeds directly into the TCA cycle or glycolysis via the acetyl-CoA.